Cardiolipin Biosynthesis CL(13:0/18:2(9Z,11Z)/22:0/25:0) (SMP0622723)

Organism: Rattus norvegicus
Category: Metabolite Pathway / Metabolic
Propagated by homology from SMP0195649

Description:
Cardiolipin (CL) is an important component of the inner mitochondrial membrane where it constitutes about 20% of the total lipid composition. It is essential for the optimal function of numerous enzymes that are involved in mitochondrial energy metabolism (Wikipedia). Cardiolipin biosynthesis occurs mainly in the mitochondria, but there also exists an alternative synthesis route for CDP-diacylglycerol that takes place in the endoplasmic reticulum. This second route may supplement this pathway. All membrane-localized enzymes are coloured dark green in the image. First, dihydroxyacetone phosphate (or glycerone phosphate) from glycolysis is used by the cytosolic enzyme glycerol-3-phosphate dehydrogenase [NAD(+)] to synthesize sn-glycerol 3-phosphate. Second, the mitochondrial outer membrane enzyme glycerol-3-phosphate acyltransferase esterifies an acyl-group to the sn-1 position of sn-glycerol 3-phosphate to form 1-acyl-sn-glycerol 3-phosphate (lysophosphatidic acid or LPA). Third, the enzyme 1-acyl-sn-glycerol-3-phosphate acyltransferase converts LPA into phosphatidic acid (PA or 1,2-diacyl-sn-glycerol 3-phosphate) by esterifying an acyl-group to the sn-2 position of the glycerol backbone. PA is then transferred to the inner mitochondrial membrane to continue cardiolipin synthesis. Fourth, magnesium-dependent phosphatidate cytidylyltransferase catalyzes the conversion of PA into CDP-diacylglycerol. Fifth, CDP-diacylglycerol--glycerol-3-phosphate 3-phosphatidyltransferase synthesizes phosphatidylglycerophosphate (PGP). Sixth, phosphatidylglycerophosphatase and protein-tyrosine phosphatase dephosphorylates PGP to form phosphatidylglycerol (PG). Last, cardiolipin synthase catalyzes the synthesis of cardiolipin by transferring a phosphatidyl group from a second CDP-diacylglycerol to PG. It requires a divalent metal cation cofactor.

References:
PMID 15057822, PMID 22673903, PMID 15489334, PMID 15632090